SRR9222392.asm1 (Gibbons-Lab/2021_microbiome_course_data): Central Metabolism
Organism: an organism or community that the file does not name
3 reactions and 2 genes.
The model file names no subsystems; reactions are grouped by the subsystem or pathway that their identifiers have in BiGG, VMH, KEGG or MetaCyc, so a group may be only a fragment of its pathway.

reaction | equation | compartment | EC | gene rule | PMID
13PPDH: 1,3-propanediol dehydrogenase | 3-Hydroxypropanal + H+ + NADH <=> 1,3-Propanediol + NAD+ | cytosol | 1.1.1.202 | k79_868_54 | -
INS2D: Inositol 2-dehydrogenase | Myo-Inositol + NAD+ => 2-Inosose + H+ + NADH | cytosol | 1.1.1.18 | - | -
PPDK: Pyruvate,phosphate dikinase. | ATP + Phosphate + Pyruvate => AMP + H+ + Phosphoenolpyruvate + Diphosphate | cytosol | 2.7.9.1 | k79_719_71 | -

Genes: k79_868_54, k79_719_71